Cholesterol metabolism in Acidaminococcus fermentans DSM 20731
Subsystem of Acidaminococcus fermentans DSM 20731 (complicatedZ/CGP), a genome-scale metabolic model of Acidaminococcus fermentans DSM 20731. It holds 9 reactions and 8 genes.
The model file names no subsystems; reactions are grouped by the subsystem or pathway that their identifiers have in BiGG, VMH, KEGG or MetaCyc, so a group may be only a fragment of its pathway.

reaction | equation | compartment | EC | gene rule | PMID
DMATT: Dimethylallyltranstransferase | Dimethylallyl diphosphate + Isopentenyl diphosphate -> Geranyl diphosphate + Diphosphate | cytosol | 2.5.1.1 | unknown genes and g.2555.peg.1018 and unknown gene | -
GRTT: Geranyltranstransferase | Geranyl diphosphate + Isopentenyl diphosphate -> Farnesyl diphosphate + Diphosphate | cytosol | 2.5.1.10 | unknown genes and g.2555.peg.1018) or g.2555.peg.1018 | -
FRTT: Farnesyltranstransferase | Farnesyl diphosphate + Isopentenyl diphosphate -> 2-trans,6-trans,10-trans-geranylgeranyl diphosphate(3-) + Diphosphate | cytosol | 2.5.1.29 | g.2555.peg.573 | -
FT: Farnesyltranstransferase (Trans, Trans, Cis-Geranylgeranyl Diphosphate-Generating) | Farnesyl diphosphate + Isopentenyl diphosphate -> Diphosphate + trans,trans,cis-Geranylgeranyl diphosphate | cytosol | 2.5.1.- | g.2555.peg.581 | -
FRDPFT: farnesyl-diphosphate:farnesyl-diphosphate farnesyltransferase (4,4-diapophytoene forming) | 2 Farnesyl diphosphate -> Dehydrosqualene + 2 Diphosphate | cytosol | - | HMPREF0782_RS13275 | -
SSQEPXS: (S)-2,3-epoxysqualene synthase | lanosterol -> (S)-2,3-epoxysqualene | cytosol | 5.4.99.7 | M018_RS0109730 | -
SQLErev: Squalene epoxidase, endoplasmic reticular (nad[c]), reversed | (S)-2,3-epoxysqualene + H2O + NAD+ -> H+ + NADH + O2 + squalene | cytosol | 1.14.13.132 | - | -
SQLE: Squalene epoxidase (nad[c]) | H+ + NADH + O2 + squalene -> (S)-2,3-epoxysqualene + H2O + NAD+ | cytosol | - | WP_004638630.1 or WP_004638474.1 or WP_004638475.1 | -
FRDPS: Farnesyl diphosphate synthase | NADP+ + 2 Diphosphate + squalene -> 2 Farnesyl diphosphate + H+ + NADPH | cytosol | 2.5.1.21 | - | -